Valine, leucine and isoleucine biosynthesis in Methylococcus capsulatus str. Bath
Subsystem of Methylococcus_capsulatus_Bath-GEM_v1.0 (xinlia/BuildGEM), a genome-scale metabolic model of Methylococcus capsulatus str. Bath. It holds 4 reactions and 1 gene.
The model file names no subsystems; reactions are grouped by the subsystem or pathway that their identifiers have in BiGG, VMH, KEGG or MetaCyc, so a group may be only a fragment of its pathway.

1. Ketol-acid reductoisomerase (KARI), EC 1.1.1.86, 5.4.99.3
   (S)-2-hydroxy-2-ethyl-3-oxobutanoate <-> (R)-3-hydroxy-3-methyl-2-oxopentanoate  (cytosol)
   Genes: ilvC [MCA2272]

2. Ketol-acid reductoisomerase, (R)-2,3-Dihydroxy-3-methylpentanoate forming (KARI_23dhmp), EC 1.1.1.86
   (R)-3-hydroxy-3-methyl-2-oxopentanoate + H(+) + NADPH -> (2R,3R)-2,3-dihydroxy-3-methylpentanoate + NADP(+)  (cytosol)
   Genes: ilvC [MCA2272]

3. Ketol-acid reductoisomerase, (R)-2,3-Dihydroxy-3-methylbutanoate forming (KARI_23dhmb), EC 1.1.1.86
   3-hydroxy-3-methyl-2-oxobutanoate + H(+) + NADPH -> 2,3-dihydroxy-3-methylbutanoate + NADP(+)  (cytosol)
   Genes: ilvC [MCA2272]

4. Ketol-acid reductoisomerase,  3-Hydroxy-3-methyl-2-oxobutanoic acid forming (KARI_3hmoa), EC 1.1.1.86, 5.4.99.3
   3-hydroxy-3-methyl-2-oxobutanoate -> 2-acetyllactate  (cytosol)
   Genes: ilvC [MCA2272]